Cardiolipin Biosynthesis CL(20:5(5Z,8Z,11Z,14Z,17Z)/20:2(11Z,14Z)/18:2(9Z,12Z)/20:4(5Z,8Z,11Z,14Z)) (SMP0247238)

Organism: Homo sapiens
Category: Metabolite Pathway / Metabolic

Description
Cardiolipin (CL) is an important component of the inner mitochondrial membrane where it constitutes about 20% of the total lipid composition. It is essential for the optimal function of numerous enzymes that are involved in mitochondrial energy metabolism (Wikipedia). Cardiolipin biosynthesis occurs mainly in the mitochondria, but there also exists an alternative synthesis route for CDP-diacylglycerol that takes place in the endoplasmic reticulum. This second route may supplement this pathway. All membrane-localized enzymes are coloured dark green in the image. First, dihydroxyacetone phosphate (or glycerone phosphate) from glycolysis is used by the cytosolic enzyme glycerol-3-phosphate dehydrogenase [NAD(+)] to synthesize sn-glycerol 3-phosphate. Second, the mitochondrial outer membrane enzyme glycerol-3-phosphate acyltransferase esterifies an acyl-group to the sn-1 position of sn-glycerol 3-phosphate to form 1-acyl-sn-glycerol 3-phosphate (lysophosphatidic acid or LPA). Third, the enzyme 1-acyl-sn-glycerol-3-phosphate acyltransferase converts LPA into phosphatidic acid (PA or 1,2-diacyl-sn-glycerol 3-phosphate) by esterifying an acyl-group to the sn-2 position of the glycerol backbone. PA is then transferred to the inner mitochondrial membrane to continue cardiolipin synthesis. Fourth, magnesium-dependent phosphatidate cytidylyltransferase catalyzes the conversion of PA into CDP-diacylglycerol. Fifth, CDP-diacylglycerol--glycerol-3-phosphate 3-phosphatidyltransferase synthesizes phosphatidylglycerophosphate (PGP). Sixth, phosphatidylglycerophosphatase and protein-tyrosine phosphatase dephosphorylates PGP to form phosphatidylglycerol (PG). Last, cardiolipin synthase catalyzes the synthesis of cardiolipin by transferring a phosphatidyl group from a second CDP-diacylglycerol to PG. It requires a divalent metal cation cofactor.

Reactions among these elements
1. Dihydroxyacetone phosphate + NADH => Glycerol 3-phosphate + NAD; catalyst: Glycerol-3-phosphate dehydrogenase [NAD(+)], cytoplasmic (GPD1)
2. Eicosapentaenoyl-CoA + Glycerol 3-phosphate => Coenzyme A + LysoPA(20:5(5Z,8Z,11Z,14Z,17Z)/0:0); catalyst: Glycerol-3-phosphate acyltransferase (GPAM)

Proteins
Glycerol-3-phosphate dehydrogenase [NAD(+)], cytoplasmic (GPD1, P21695); 1-Acyl-sn-glycerol-3-phosphate acyltransferase epsilon (AGPAT5, Q9NUQ2); Phosphatidate cytidylyltransferase 2 (CDS2, O95674); CDP-diacylglycerol--glycerol-3-phosphate 3-phosphatidyltransferase, mitochondrial (PGS1, Q32NB8); Phosphatidylglycerophosphatase and protein-tyrosine phosphatase 1 (PTPMT1, Q8WUK0); Cardiolipin synthase (CRLS1, Q9UJA2); Glycerol-3-phosphate acyltransferase

Genes in the diagram
GPAM

Metabolites
CDP-DG(18:2(9Z,12Z)/20:4(5Z,8Z,11Z,14Z)); Coenzyme A; Cytidine monophosphate; Cytidine triphosphate; Dihydroxyacetone phosphate; Eicosadienoyl-CoA; Eicosapentaenoyl-CoA; Glycerol 3-phosphate; Hydrogen Ion; LysoPA(20:5(5Z,8Z,11Z,14Z,17Z)/0:0); NAD; NADH; PA(20:5(5Z,8Z,11Z,14Z,17Z)/20:2(11Z,14Z)); PG(16:0/16:0); Phosphate; Pyrophosphate; Water

References
PMID 16678169, PMID 21173190, PMID 22409430, PMID 18238778, PMID 16460752, PMID 24549054, PMID 7772607, PMID 14702039, PMID 17974005